Pathway: Metabolic pathways - Metarhizium robertsii (part 1 of 10)
KEGG pathway maj01100
Organism: Metarhizium robertsii (Eukaryotes > Fungi > Ascomycetes > Sordariomycetes)
Derived from the reference map by orthology, which does not show that the pathway is active here.
Class: Pathway map

[Fatty acid biosynthesis, elongation (module M00083, complete in this genome)]
1. Acetyl-[acyl-carrier protein] + Malonyl-[acyl-carrier protein] <=> Acetoacetyl-[acp]. Acetyl-[acyl-carrier protein] + Malonyl-[acyl-carrier protein] <=> Acetoacetyl-[acp] + CO2 + Acyl-carrier protein (R04355, EC 2.3.1.179, 2.3.1.86). Catalysed by fatty acid synthase subunit alpha, fungi type: MAA_01139, MAA_01642, MAA_10451; 3-oxoacyl-[acyl-carrier-protein] synthase II: MAA_06000.
2. Acetoacetyl-[acp] <=> (3R)-3-Hydroxybutanoyl-[acyl-carrier protein]. (3R)-3-Hydroxybutanoyl-[acyl-carrier protein] + NADP+ <=> Acetoacetyl-[acp] + NADPH + H+ (R04533, EC 1.1.1.100, 2.3.1.86). Catalysed by 3-oxoacyl-[acyl-carrier protein] reductase: MAA_03240, MAA_04967, MAA_06803, MAA_09872; fatty acid synthase subunit alpha, fungi type: MAA_01139, MAA_01642, MAA_10451.
3. (3R)-3-Hydroxybutanoyl-[acyl-carrier protein] <=> But-2-enoyl-[acyl-carrier protein]. (3R)-3-Hydroxybutanoyl-[acyl-carrier protein] <=> But-2-enoyl-[acyl-carrier protein] + H2O (R04428, EC 2.3.1.86). Catalysed by fatty acid synthase subunit beta, fungi type: MAA_01138.
4. But-2-enoyl-[acyl-carrier protein] <=> Butyryl-[acp]. Butyryl-[acp] + NADP+ <=> But-2-enoyl-[acyl-carrier protein] + NADPH + H+ (R04430, EC 2.3.1.86, 1.3.1.-). Catalysed by fatty acid synthase subunit beta, fungi type: MAA_01138; mitochondrial enoyl-[acyl-carrier protein] reductase / trans-2-enoyl-CoA reductase: MAA_07416.
5. Butyryl-[acp] + Malonyl-[acyl-carrier protein] <=> 3-Oxohexanoyl-[acp]. Butyryl-[acp] + Malonyl-[acyl-carrier protein] <=> 3-Oxohexanoyl-[acp] + CO2 + Acyl-carrier protein (R04952, EC 2.3.1.179, 2.3.1.86). Catalysed by fatty acid synthase subunit alpha, fungi type: MAA_01139, MAA_01642, MAA_10451; 3-oxoacyl-[acyl-carrier-protein] synthase II: MAA_06000.
6. 3-Oxohexanoyl-[acp] <=> (3R)-3-Hydroxyhexanoyl-[acyl-carrier protein]. (3R)-3-Hydroxyhexanoyl-[acyl-carrier protein] + NADP+ <=> 3-Oxohexanoyl-[acp] + NADPH + H+ (R04953, EC 1.1.1.100, 2.3.1.86). Catalysed by 3-oxoacyl-[acyl-carrier protein] reductase: MAA_03240, MAA_04967, MAA_06803, MAA_09872; fatty acid synthase subunit alpha, fungi type: MAA_01139, MAA_01642, MAA_10451.
7. (3R)-3-Hydroxyhexanoyl-[acyl-carrier protein] <=> trans-Hex-2-enoyl-[acp]. (3R)-3-Hydroxyhexanoyl-[acyl-carrier protein] <=> trans-Hex-2-enoyl-[acp] + H2O (R04954, EC 2.3.1.86). Catalysed by fatty acid synthase subunit beta, fungi type: MAA_01138.
8. trans-Hex-2-enoyl-[acp] <=> Hexanoyl-[acp]. Hexanoyl-[acp] + NADP+ <=> trans-Hex-2-enoyl-[acp] + NADPH + H+ (R04956, EC 2.3.1.86, 1.3.1.-). Catalysed by fatty acid synthase subunit beta, fungi type: MAA_01138; mitochondrial enoyl-[acyl-carrier protein] reductase / trans-2-enoyl-CoA reductase: MAA_07416.
9. Hexanoyl-[acp] + Malonyl-[acyl-carrier protein] <=> 3-Oxooctanoyl-[acp]. Hexanoyl-[acp] + Malonyl-[acyl-carrier protein] <=> 3-Oxooctanoyl-[acp] + CO2 + Acyl-carrier protein (R04957, EC 2.3.1.179, 2.3.1.86). Catalysed by fatty acid synthase subunit alpha, fungi type: MAA_01139, MAA_01642, MAA_10451; 3-oxoacyl-[acyl-carrier-protein] synthase II: MAA_06000.
10. 3-Oxooctanoyl-[acp] <=> (3R)-3-Hydroxyoctanoyl-[acyl-carrier protein]. (3R)-3-Hydroxyoctanoyl-[acyl-carrier protein] + NADP+ <=> 3-Oxooctanoyl-[acp] + NADPH + H+ (R04536, EC 1.1.1.100, 2.3.1.86). Catalysed by 3-oxoacyl-[acyl-carrier protein] reductase: MAA_03240, MAA_04967, MAA_06803, MAA_09872; fatty acid synthase subunit alpha, fungi type: MAA_01139, MAA_01642, MAA_10451.
11. (3R)-3-Hydroxyoctanoyl-[acyl-carrier protein] <=> trans-Oct-2-enoyl-[acp]. (3R)-3-Hydroxyoctanoyl-[acyl-carrier protein] <=> trans-Oct-2-enoyl-[acp] + H2O (R04537, EC 2.3.1.86). Catalysed by fatty acid synthase subunit beta, fungi type: MAA_01138.
12. trans-Oct-2-enoyl-[acp] <=> Octanoyl-[acp]. Octanoyl-[acp] + NADP+ <=> trans-Oct-2-enoyl-[acp] + NADPH + H+ (R04959, EC 2.3.1.86, 1.3.1.-). Catalysed by fatty acid synthase subunit beta, fungi type: MAA_01138; mitochondrial enoyl-[acyl-carrier protein] reductase / trans-2-enoyl-CoA reductase: MAA_07416.
13. Octanoyl-[acp] + Malonyl-[acyl-carrier protein] <=> 3-Oxodecanoyl-[acp]. Octanoyl-[acp] + Malonyl-[acyl-carrier protein] <=> 3-Oxodecanoyl-[acp] + CO2 + Acyl-carrier protein (R04960, EC 2.3.1.179, 2.3.1.86). Catalysed by fatty acid synthase subunit alpha, fungi type: MAA_01139, MAA_01642, MAA_10451; 3-oxoacyl-[acyl-carrier-protein] synthase II: MAA_06000.
14. 3-Oxodecanoyl-[acp] <=> (3R)-3-Hydroxydecanoyl-[acyl-carrier protein]. (3R)-3-Hydroxydecanoyl-[acyl-carrier protein] + NADP+ <=> 3-Oxodecanoyl-[acp] + NADPH (R04534, EC 1.1.1.100, 2.3.1.86). Catalysed by 3-oxoacyl-[acyl-carrier protein] reductase: MAA_03240, MAA_04967, MAA_06803, MAA_09872; fatty acid synthase subunit alpha, fungi type: MAA_01139, MAA_01642, MAA_10451.
15. (3R)-3-Hydroxydecanoyl-[acyl-carrier protein] <=> trans-Dec-2-enoyl-[acp]. (3R)-3-Hydroxydecanoyl-[acyl-carrier protein] <=> trans-Dec-2-enoyl-[acp] + H2O (R04535, EC 2.3.1.86). Catalysed by fatty acid synthase subunit beta, fungi type: MAA_01138.
16. trans-Dec-2-enoyl-[acp] <=> Decanoyl-[acp]. Decanoyl-[acp] + NADP+ <=> trans-Dec-2-enoyl-[acp] + NADPH + H+ (R04962, EC 2.3.1.86, 1.3.1.-). Catalysed by fatty acid synthase subunit beta, fungi type: MAA_01138; mitochondrial enoyl-[acyl-carrier protein] reductase / trans-2-enoyl-CoA reductase: MAA_07416.
17. Decanoyl-[acp] + Malonyl-[acyl-carrier protein] <=> 3-Oxododecanoyl-[acp]. Decanoyl-[acp] + Malonyl-[acyl-carrier protein] <=> 3-Oxododecanoyl-[acp] + CO2 + Acyl-carrier protein (R04963, EC 2.3.1.179, 2.3.1.86). Catalysed by fatty acid synthase subunit alpha, fungi type: MAA_01139, MAA_01642, MAA_10451; 3-oxoacyl-[acyl-carrier-protein] synthase II: MAA_06000.
18. 3-Oxododecanoyl-[acp] <=> (3R)-3-Hydroxydodecanoyl-[acyl-carrier protein]. (3R)-3-Hydroxydodecanoyl-[acyl-carrier protein] + NADP+ <=> 3-Oxododecanoyl-[acp] + NADPH + H+ (R04964, EC 1.1.1.100, 2.3.1.86). Catalysed by 3-oxoacyl-[acyl-carrier protein] reductase: MAA_03240, MAA_04967, MAA_06803, MAA_09872; fatty acid synthase subunit alpha, fungi type: MAA_01139, MAA_01642, MAA_10451.
19. (3R)-3-Hydroxydodecanoyl-[acyl-carrier protein] <=> trans-Dodec-2-enoyl-[acp]. (3R)-3-Hydroxydodecanoyl-[acyl-carrier protein] <=> trans-Dodec-2-enoyl-[acp] + H2O (R04965, EC 2.3.1.86). Catalysed by fatty acid synthase subunit beta, fungi type: MAA_01138.
20. trans-Dodec-2-enoyl-[acp] <=> Dodecanoyl-[acyl-carrier protein]. Dodecanoyl-[acyl-carrier protein] + NADP+ <=> trans-Dodec-2-enoyl-[acp] + NADPH + H+ (R04725, EC 2.3.1.86, 1.3.1.-). Catalysed by fatty acid synthase subunit beta, fungi type: MAA_01138; mitochondrial enoyl-[acyl-carrier protein] reductase / trans-2-enoyl-CoA reductase: MAA_07416.
21. Dodecanoyl-[acyl-carrier protein] + Malonyl-[acyl-carrier protein] <=> 3-Oxotetradecanoyl-[acp]. Dodecanoyl-[acyl-carrier protein] + Malonyl-[acyl-carrier protein] <=> 3-Oxotetradecanoyl-[acp] + CO2 + Acyl-carrier protein (R04726, EC 2.3.1.179, 2.3.1.86). Catalysed by fatty acid synthase subunit alpha, fungi type: MAA_01139, MAA_01642, MAA_10451; 3-oxoacyl-[acyl-carrier-protein] synthase II: MAA_06000.
22. 3-Oxotetradecanoyl-[acp] <=> (3R)-3-Hydroxytetradecanoyl-[acyl-carrier protein]. (3R)-3-Hydroxytetradecanoyl-[acyl-carrier protein] + NADP+ <=> 3-Oxotetradecanoyl-[acp] + NADPH + H+ (R04566, EC 1.1.1.100, 2.3.1.86). Catalysed by 3-oxoacyl-[acyl-carrier protein] reductase: MAA_03240, MAA_04967, MAA_06803, MAA_09872; fatty acid synthase subunit alpha, fungi type: MAA_01139, MAA_01642, MAA_10451.
23. (3R)-3-Hydroxytetradecanoyl-[acyl-carrier protein] <=> trans-Tetradec-2-enoyl-[acp]. (3R)-3-Hydroxytetradecanoyl-[acyl-carrier protein] <=> trans-Tetradec-2-enoyl-[acp] + H2O (R04568, EC 2.3.1.86). Catalysed by fatty acid synthase subunit beta, fungi type: MAA_01138.
24. trans-Tetradec-2-enoyl-[acp] <=> Tetradecanoyl-[acp]. Tetradecanoyl-[acp] + NADP+ <=> trans-Tetradec-2-enoyl-[acp] + NADPH + H+ (R04967, EC 2.3.1.86, 1.3.1.-). Catalysed by fatty acid synthase subunit beta, fungi type: MAA_01138; mitochondrial enoyl-[acyl-carrier protein] reductase / trans-2-enoyl-CoA reductase: MAA_07416.
25. Tetradecanoyl-[acp] + Malonyl-[acyl-carrier protein] <=> 3-Oxohexadecanoyl-[acp]. Tetradecanoyl-[acp] + Malonyl-[acyl-carrier protein] <=> 3-Oxohexadecanoyl-[acp] + CO2 + Acyl-carrier protein (R04968, EC 2.3.1.179, 2.3.1.86). Catalysed by fatty acid synthase subunit alpha, fungi type: MAA_01139, MAA_01642, MAA_10451; 3-oxoacyl-[acyl-carrier-protein] synthase II: MAA_06000.
26. 3-Oxohexadecanoyl-[acp] <=> (3R)-3-Hydroxypalmitoyl-[acyl-carrier protein]. (3R)-3-Hydroxypalmitoyl-[acyl-carrier protein] + NADP+ <=> 3-Oxohexadecanoyl-[acp] + NADPH + H+ (R04543, EC 1.1.1.100, 2.3.1.86). Catalysed by 3-oxoacyl-[acyl-carrier protein] reductase: MAA_03240, MAA_04967, MAA_06803, MAA_09872; fatty acid synthase subunit alpha, fungi type: MAA_01139, MAA_01642, MAA_10451.
27. (3R)-3-Hydroxypalmitoyl-[acyl-carrier protein] <=> trans-Hexadec-2-enoyl-[acp]. (3R)-3-Hydroxypalmitoyl-[acyl-carrier protein] <=> trans-Hexadec-2-enoyl-[acp] + H2O (R04544, EC 2.3.1.86). Catalysed by fatty acid synthase subunit beta, fungi type: MAA_01138.
28. trans-Hexadec-2-enoyl-[acp] <=> Hexadecanoyl-[acp]. Hexadecanoyl-[acp] + NADP+ <=> trans-Hexadec-2-enoyl-[acp] + NADPH + H+ (R04970, EC 2.3.1.86, 1.3.1.-). Catalysed by fatty acid synthase subunit beta, fungi type: MAA_01138; mitochondrial enoyl-[acyl-carrier protein] reductase / trans-2-enoyl-CoA reductase: MAA_07416.

[beta-Oxidation (module M00087, complete in this genome)]
1. Palmitoyl-CoA <=> trans-Hexadec-2-enoyl-CoA. Palmitoyl-CoA + FAD <=> trans-Hexadec-2-enoyl-CoA + FADH2 (R01279, EC 1.3.3.6, 1.3.8.7). Catalysed by acyl-CoA oxidase: MAA_02319, MAA_09624, MAA_10171; acyl-CoA dehydrogenase: MAA_01490, MAA_02332, MAA_06704.
2. trans-Hexadec-2-enoyl-CoA <=> (S)-3-Hydroxyhexadecanoyl-CoA. (S)-3-Hydroxyhexadecanoyl-CoA <=> trans-Hexadec-2-enoyl-CoA + H2O (R04738, EC 4.2.1.17). Catalysed by enoyl-CoA hydratase: MAA_04823, MAA_05960.
3. (S)-3-Hydroxyhexadecanoyl-CoA <=> 3-Oxopalmitoyl-CoA. (S)-3-Hydroxyhexadecanoyl-CoA + NAD+ <=> 3-Oxopalmitoyl-CoA + NADH + H+ (R04737, EC 1.1.1.35). Catalysed by 3-hydroxyacyl-CoA dehydrogenase: MAA_08842.
4. 3-Oxopalmitoyl-CoA <=> Tetradecanoyl-CoA + Acetyl-CoA. Tetradecanoyl-CoA + Acetyl-CoA <=> CoA + 3-Oxopalmitoyl-CoA (R03991, EC 2.3.1.16). Catalysed by acetyl-CoA acyltransferase 1: MAA_02106, MAA_02373, MAA_05558.
5. Tetradecanoyl-CoA <=> trans-Tetradec-2-enoyl-CoA. Tetradecanoyl-CoA + FAD <=> trans-Tetradec-2-enoyl-CoA + FADH2 (R03990, EC 1.3.3.6, 1.3.8.7). Catalysed by acyl-CoA oxidase: MAA_02319, MAA_09624, MAA_10171; acyl-CoA dehydrogenase: MAA_01490, MAA_02332, MAA_06704.
6. trans-Tetradec-2-enoyl-CoA <=> (S)-3-Hydroxytetradecanoyl-CoA. (S)-3-Hydroxytetradecanoyl-CoA <=> trans-Tetradec-2-enoyl-CoA + H2O (R04740, EC 4.2.1.17). Catalysed by enoyl-CoA hydratase: MAA_04823, MAA_05960.
7. (S)-3-Hydroxytetradecanoyl-CoA <=> 3-Oxotetradecanoyl-CoA. (S)-3-Hydroxytetradecanoyl-CoA + NAD+ <=> 3-Oxotetradecanoyl-CoA + NADH (R04739, EC 1.1.1.35). Catalysed by 3-hydroxyacyl-CoA dehydrogenase: MAA_08842.
8. 3-Oxotetradecanoyl-CoA <=> Lauroyl-CoA + Acetyl-CoA. Lauroyl-CoA + Acetyl-CoA <=> CoA + 3-Oxotetradecanoyl-CoA (R03858, EC 2.3.1.16). Catalysed by acetyl-CoA acyltransferase 1: MAA_02106, MAA_02373, MAA_05558.
9. Lauroyl-CoA <=> 2-trans-Dodecenoyl-CoA. Lauroyl-CoA + FAD <=> 2-trans-Dodecenoyl-CoA + FADH2 (R03857, EC 1.3.3.6, 1.3.8.7). Catalysed by acyl-CoA oxidase: MAA_02319, MAA_09624, MAA_10171; acyl-CoA dehydrogenase: MAA_01490, MAA_02332, MAA_06704.
10. 2-trans-Dodecenoyl-CoA <=> (S)-3-Hydroxydodecanoyl-CoA. (S)-3-Hydroxydodecanoyl-CoA <=> 2-trans-Dodecenoyl-CoA + H2O (R04170, EC 4.2.1.17). Catalysed by enoyl-CoA hydratase: MAA_04823, MAA_05960.
11. (S)-3-Hydroxydodecanoyl-CoA <=> 3-Oxododecanoyl-CoA. (S)-3-Hydroxydodecanoyl-CoA + NAD+ <=> 3-Oxododecanoyl-CoA + NADH + H+ (R04741, EC 1.1.1.35). Catalysed by 3-hydroxyacyl-CoA dehydrogenase: MAA_08842.
12. 3-Oxododecanoyl-CoA <=> Decanoyl-CoA + Acetyl-CoA. Decanoyl-CoA + Acetyl-CoA <=> CoA + 3-Oxododecanoyl-CoA (R04742, EC 2.3.1.16). Catalysed by acetyl-CoA acyltransferase 1: MAA_02106, MAA_02373, MAA_05558.
13. Decanoyl-CoA <=> trans-Dec-2-enoyl-CoA. Decanoyl-CoA + FAD <=> trans-Dec-2-enoyl-CoA + FADH2 (R04754, EC 1.3.3.6, 1.3.8.7). Catalysed by acyl-CoA oxidase: MAA_02319, MAA_09624, MAA_10171; acyl-CoA dehydrogenase: MAA_01490, MAA_02332, MAA_06704.
14. trans-Dec-2-enoyl-CoA <=> (S)-Hydroxydecanoyl-CoA. (S)-Hydroxydecanoyl-CoA <=> trans-Dec-2-enoyl-CoA + H2O (R04744, EC 4.2.1.17). Catalysed by enoyl-CoA hydratase: MAA_04823, MAA_05960.
15. (S)-Hydroxydecanoyl-CoA <=> 3-Oxodecanoyl-CoA. (S)-Hydroxydecanoyl-CoA + NAD+ <=> 3-Oxodecanoyl-CoA + NADH + H+ (R04743, EC 1.1.1.35). Catalysed by 3-hydroxyacyl-CoA dehydrogenase: MAA_08842.
16. 3-Oxodecanoyl-CoA <=> Octanoyl-CoA + Acetyl-CoA. Octanoyl-CoA + Acetyl-CoA <=> CoA + 3-Oxodecanoyl-CoA (R03778, EC 2.3.1.16). Catalysed by acetyl-CoA acyltransferase 1: MAA_02106, MAA_02373, MAA_05558.
17. Octanoyl-CoA <=> trans-Oct-2-enoyl-CoA. Octanoyl-CoA + FAD <=> trans-Oct-2-enoyl-CoA + FADH2 (R03777, EC 1.3.3.6, 1.3.8.7). Catalysed by acyl-CoA oxidase: MAA_02319, MAA_09624, MAA_10171; acyl-CoA dehydrogenase: MAA_01490, MAA_02332, MAA_06704.
18. trans-Oct-2-enoyl-CoA <=> (S)-3-Hydroxyoctanoyl-CoA. (S)-3-Hydroxyoctanoyl-CoA <=> trans-Oct-2-enoyl-CoA + H2O (R04746, EC 4.2.1.17). Catalysed by enoyl-CoA hydratase: MAA_04823, MAA_05960.
19. (S)-3-Hydroxyoctanoyl-CoA <=> 3-Oxooctanoyl-CoA. (S)-3-Hydroxyoctanoyl-CoA + NAD+ <=> 3-Oxooctanoyl-CoA + NADH + H+ (R04745, EC 1.1.1.35). Catalysed by 3-hydroxyacyl-CoA dehydrogenase: MAA_08842.
20. 3-Oxooctanoyl-CoA <=> Hexanoyl-CoA + Acetyl-CoA. Hexanoyl-CoA + Acetyl-CoA <=> CoA + 3-Oxooctanoyl-CoA (R04747, EC 2.3.1.16). Catalysed by acetyl-CoA acyltransferase 1: MAA_02106, MAA_02373, MAA_05558.
21. Hexanoyl-CoA <=> trans-Hex-2-enoyl-CoA. Hexanoyl-CoA + FAD <=> trans-Hex-2-enoyl-CoA + FADH2 (R04751, EC 1.3.3.6, 1.3.8.5, 1.3.8.7). Catalysed by acyl-CoA oxidase: MAA_02319, MAA_09624, MAA_10171; acyl-CoA dehydrogenase: MAA_01490, MAA_02332, MAA_06704; short-chain 2-methylacyl-CoA dehydrogenase: MAA_07034.
22. trans-Hex-2-enoyl-CoA <=> (S)-Hydroxyhexanoyl-CoA. (S)-Hydroxyhexanoyl-CoA <=> trans-Hex-2-enoyl-CoA + H2O (R04749, EC 4.2.1.17). Catalysed by enoyl-CoA hydratase: MAA_04823, MAA_05960.
23. (S)-Hydroxyhexanoyl-CoA <=> 3-Oxohexanoyl-CoA. (S)-Hydroxyhexanoyl-CoA + NAD+ <=> 3-Oxohexanoyl-CoA + NADH + H+ (R04748, EC 1.1.1.35). Catalysed by 3-hydroxyacyl-CoA dehydrogenase: MAA_08842.
24. 3-Oxohexanoyl-CoA <=> Butanoyl-CoA + Acetyl-CoA. Acetyl-CoA + Butanoyl-CoA <=> CoA + 3-Oxohexanoyl-CoA (R01177, EC 2.3.1.16, 2.3.1.9). Catalysed by acetyl-CoA C-acetyltransferase: MAA_06480, MAA_08976; acetyl-CoA acyltransferase 1: MAA_02106, MAA_02373, MAA_05558.
25. Butanoyl-CoA <=> Crotonoyl-CoA. Butanoyl-CoA + FAD <=> FADH2 + Crotonoyl-CoA (R01175, EC 1.3.3.6, 1.3.8.7). Catalysed by acyl-CoA oxidase: MAA_02319, MAA_09624, MAA_10171; acyl-CoA dehydrogenase: MAA_01490, MAA_02332, MAA_06704; short-chain 2-methylacyl-CoA dehydrogenase: MAA_07034.
26. Crotonoyl-CoA <=> (S)-3-Hydroxybutanoyl-CoA. (S)-3-Hydroxybutanoyl-CoA <=> Crotonoyl-CoA + H2O (R03026, EC 4.2.1.17). Catalysed by enoyl-CoA hydratase: MAA_04823, MAA_05960.
27. (S)-3-Hydroxybutanoyl-CoA <=> Acetoacetyl-CoA. (S)-3-Hydroxybutanoyl-CoA + NAD+ <=> Acetoacetyl-CoA + NADH + H+ (R01975, EC 1.1.1.35). Catalysed by 3-hydroxyacyl-CoA dehydrogenase: MAA_08842.
28. Acetoacetyl-CoA <=> Acetyl-CoA. 2 Acetyl-CoA <=> CoA + Acetoacetyl-CoA (R00238, EC 2.3.1.16, 2.3.1.9). Catalysed by acetyl-CoA C-acetyltransferase: MAA_06480, MAA_08976; acetyl-CoA acyltransferase 1: MAA_02106, MAA_02373, MAA_05558.

[Ergocalciferol biosynthesis, FPP => ergosterol/ergocalciferol (module M00102, complete in this genome)]
1. trans,trans-Farnesyl diphosphate <=> Presqualene diphosphate. 2 trans,trans-Farnesyl diphosphate <=> Diphosphate + Presqualene diphosphate (R00702, EC 2.5.1.21). Catalysed by farnesyl-diphosphate farnesyltransferase: MAA_06577, MAA_10247.
2. Presqualene diphosphate <=> Squalene. Presqualene diphosphate + NADPH + H+ <=> Diphosphate + Squalene + NADP+ (R02872, EC 2.5.1.21). Catalysed by farnesyl-diphosphate farnesyltransferase: MAA_06577, MAA_10247.
3. Squalene <=> (S)-2,3-Epoxysqualene. Squalene + Oxygen + [Reduced NADPH---hemoprotein reductase] <=> (S)-2,3-Epoxysqualene + [Oxidized NADPH---hemoprotein reductase] + H2O (R02874, EC 1.14.14.17). Catalysed by squalene monooxygenase: MAA_06325.
4. (S)-2,3-Epoxysqualene <=> Lanosterol (R03199, EC 5.4.99.7). Catalysed by lanosterol synthase: MAA_01453.
5. Lanosterol <=> 4,4-Dimethyl-5alpha-cholesta-8,14,24-trien-3beta-ol. Lanosterol + 3 [Reduced NADPH---hemoprotein reductase] + 3 Oxygen <=> 4,4-Dimethyl-5alpha-cholesta-8,14,24-trien-3beta-ol + Formate + 3 [Oxidized NADPH---hemoprotein reductase] + 4 H2O (R05640, EC 1.14.14.154). Catalysed by sterol 14alpha-demethylase: MAA_01342, MAA_04049.
6. 4,4-Dimethyl-5alpha-cholesta-8,14,24-trien-3beta-ol <=> 14-Demethyllanosterol. 14-Demethyllanosterol + NADP+ <=> 4,4-Dimethyl-5alpha-cholesta-8,14,24-trien-3beta-ol + NADPH + H+ (R05639, EC 1.3.1.70). Catalysed by Delta14-sterol reductase: MAA_00310, MAA_06099.
7. 14-Demethyllanosterol <=> 4alpha-Methylzymosterol-4-carboxylate. 14-Demethyllanosterol + 6 Ferrocytochrome b5 + 3 Oxygen + 6 H+ <=> 4alpha-Methylzymosterol-4-carboxylate + 6 Ferricytochrome b5 + 4 H2O (R07509, EC 1.14.18.9). Catalysed by methylsterol monooxygenase: MAA_05070.
8. 4alpha-Methylzymosterol-4-carboxylate <=> 3-Keto-4-methylzymosterol. 4alpha-Methylzymosterol-4-carboxylate + NADP+ <=> 3-Keto-4-methylzymosterol + NADPH + H+ + CO2 (R07494, EC 1.1.1.170). Catalysed by sterol-4alpha-carboxylate 3-dehydrogenase (decarboxylating): MAA_01307, MAA_07206.
9. 3-Keto-4-methylzymosterol <=> 4alpha-Methylzymosterol. 3-Keto-4-methylzymosterol + NADPH + H+ <=> 4alpha-Methylzymosterol + NADP+ (R07495, EC 1.1.1.270). Catalysed by 3-keto steroid reductase: MAA_02120.
10. 4alpha-Methylzymosterol <=> 4alpha-Carboxy-5alpha-cholesta-8,24-dien-3beta-ol. 4alpha-Methylzymosterol + 6 Ferrocytochrome b5 + 3 Oxygen + 6 H+ <=> 4alpha-Carboxy-5alpha-cholesta-8,24-dien-3beta-ol + 6 Ferricytochrome b5 + 4 H2O (R12403, EC 1.14.18.9). Catalysed by methylsterol monooxygenase: MAA_05070.
11. 4alpha-Carboxy-5alpha-cholesta-8,24-dien-3beta-ol <=> Zymosterone. 4alpha-Carboxy-5alpha-cholesta-8,24-dien-3beta-ol + NADP+ <=> Zymosterone + NADPH + H+ + CO2 (R12404, EC 1.1.1.170). Catalysed by sterol-4alpha-carboxylate 3-dehydrogenase (decarboxylating): MAA_01307, MAA_07206.
12. Zymosterone <=> Zymosterol. Zymosterone + NADPH + H+ <=> Zymosterol + NADP+ (R12405, EC 1.1.1.270). Catalysed by 3-keto steroid reductase: MAA_02120.
13. Zymosterol <=> Fecosterol. S-Adenosyl-L-methionine + Zymosterol <=> S-Adenosyl-L-homocysteine + Fecosterol (R04427, EC 2.1.1.41). Catalysed by sterol 24-C-methyltransferase: MAA_02798, MAA_10087.
14. Fecosterol <=> Episterol (R07497). Catalysed by C-8 sterol isomerase: MAA_09416.
15. Episterol <=> 5-Dehydroepisterol. Episterol + 2 Ferrocytochrome b5 + Oxygen + 2 H+ <=> 5-Dehydroepisterol + 2 Ferricytochrome b5 + 2 H2O (R07491, EC 1.14.19.20). Catalysed by Delta7-sterol 5-desaturase: MAA_00604, MAA_02529.
16. 5-Dehydroepisterol <=> Ergosta-5,7,22,24(28)-tetraen-3beta-ol. 5-Dehydroepisterol + NADPH + H+ + Oxygen <=> Ergosta-5,7,22,24(28)-tetraen-3beta-ol + NADP+ + 2 H2O (R07506, EC 1.14.19.41). Catalysed by sterol 22-desaturase: MAA_01109.
17. Ergosta-5,7,22,24(28)-tetraen-3beta-ol <=> Ergosterol. Ergosterol + NADP+ <=> Ergosta-5,7,22,24(28)-tetraen-3beta-ol + NADPH + H+ (R05641, EC 1.3.1.71). Catalysed by Delta24(24(1))-sterol reductase: MAA_05585, MAA_06762.
18. Ergosterol <=> Vitamin D2. Ergosterol + hn <=> Vitamin D2 (R03677). Non-enzymatic.

[N-glycan precursor biosynthesis (module M00055, complete in this genome)]
1. Dolichyl phosphate <=> N-Acetyl-D-glucosaminyldiphosphodolichol. UDP-N-acetyl-alpha-D-glucosamine + Dolichyl phosphate <=> UMP + N-Acetyl-D-glucosaminyldiphosphodolichol (R05969, EC 2.7.8.15). Catalysed by UDP-N-acetylglucosamine--dolichyl-phosphate N-acetylglucosaminephosphotransferase: MAA_10399.
2. N-Acetyl-D-glucosaminyldiphosphodolichol <=> N,N'-Chitobiosyldiphosphodolichol. UDP-N-acetyl-D-glucosamine + N-Acetyl-D-glucosaminyldiphosphodolichol <=> UDP + N,N'-Chitobiosyldiphosphodolichol (R05970, EC 2.4.1.141). Catalysed by beta-1,4-N-acetylglucosaminyltransferase: MAA_02953; beta-1,4-N-acetylglucosaminyltransferase: MAA_08588.
3. N,N'-Chitobiosyldiphosphodolichol <=> (GlcNAc)2 (Man)1 (PP-Dol)1. GDP-D-mannose + N,N'-Chitobiosyldiphosphodolichol <=> GDP + G00003 (R05972, EC 2.4.1.142). Catalysed by beta-1,4-mannosyltransferase: MAA_05105.
4. (GlcNAc)2 (Man)1 (PP-Dol)1 <=> (GlcNAc)2 (Man)2 (PP-Dol)1. GDP-D-mannose + G00003 <=> GDP + G00004 (R05973, EC 2.4.1.132). Catalysed by alpha-1,3/alpha-1,6-mannosyltransferase: MAA_08596.
5. (GlcNAc)2 (Man)2 (PP-Dol)1 <=> (GlcNAc)2 (Man)3 (PP-Dol)1. GDP-D-mannose + G00004 <=> GDP + G00005 (R06238, EC 2.4.1.257). Catalysed by alpha-1,3/alpha-1,6-mannosyltransferase: MAA_08596.
6. (GlcNAc)2 (Man)3 (PP-Dol)1 <=> (GlcNAc)2 (Man)4 (PP-Dol)1. G00005 + GDP-D-mannose <=> G10526 + GDP (R06127, EC 2.4.1.131). Catalysed by alpha-1,2-mannosyltransferase: MAA_02636.
7. (GlcNAc)2 (Man)4 (PP-Dol)1 <=> (GlcNAc)2 (Man)5 (PP-Dol)1. G10526 + GDP-D-mannose <=> G00006 + GDP (R06128, EC 2.4.1.131). Catalysed by alpha-1,2-mannosyltransferase: MAA_02636.
8. (GlcNAc)2 (Man)5 (PP-Dol)1 <=> (GlcNAc)2 (Man)6 (PP-Dol)1. Dolichyl phosphate D-mannose + G00006 <=> Dolichyl phosphate + G10595 (R06258, EC 2.4.1.258). Catalysed by alpha-1,3-mannosyltransferase: MAA_07040.
9. (GlcNAc)2 (Man)6 (PP-Dol)1 <=> (GlcNAc)2 (Man)7 (PP-Dol)1. Dolichyl phosphate D-mannose + G10595 <=> Dolichyl phosphate + G10596 (R06259, EC 2.4.1.259). Catalysed by alpha-1,2-mannosyltransferase: MAA_06273.
10. (GlcNAc)2 (Man)7 (PP-Dol)1 <=> (GlcNAc)2 (Man)8 (PP-Dol)1. Dolichyl phosphate D-mannose + G10596 <=> Dolichyl phosphate + G10597 (R06260, EC 2.4.1.260). Catalysed by alpha-1,6-mannosyltransferase: MAA_07235.
11. (GlcNAc)2 (Man)8 (PP-Dol)1 <=> (GlcNAc)2 (Man)9 (PP-Dol)1. Dolichyl phosphate D-mannose + G10597 <=> Dolichyl phosphate + G00007 (R06261, EC 2.4.1.261). Catalysed by alpha-1,2-mannosyltransferase: MAA_06273.
12. From the substrate of step 1: Dolichyl phosphate <=> Dolichyl beta-D-glucosyl phosphate. UDP-glucose + Dolichyl phosphate <=> UDP + Dolichyl beta-D-glucosyl phosphate (R01005, EC 2.4.1.117). Catalysed by dolichyl-phosphate beta-glucosyltransferase: MAA_06326.
13. Dolichyl beta-D-glucosyl phosphate + (GlcNAc)2 (Man)9 (PP-Dol)1 <=> (Glc)1 (GlcNAc)2 (Man)9 (PP-Dol)1. Dolichyl D-glucosyl phosphate + G00007 <=> Dolichyl phosphate + G10598 (R06262, EC 2.4.1.267). Catalysed by alpha-1,3-glucosyltransferase: MAA_03384.
14. (Glc)1 (GlcNAc)2 (Man)9 (PP-Dol)1 <=> (Glc)2 (GlcNAc)2 (Man)9 (PP-Dol)1. Dolichyl D-glucosyl phosphate + G10598 <=> Dolichyl phosphate + G10599 (R06263, EC 2.4.1.265). Catalysed by alpha-1,3-glucosyltransferase: MAA_08949.
15. (Glc)2 (GlcNAc)2 (Man)9 (PP-Dol)1 <=> (Glc)3 (GlcNAc)2 (Man)9 (PP-Dol)1. Dolichyl D-glucosyl phosphate + G10599 <=> Dolichyl phosphate + G00008 (R06264, EC 2.4.1.256). Catalysed by alpha-1,2-glucosyltransferase: MAA_07026.

[Citrate cycle (TCA cycle, Krebs cycle) (module M00009, complete in this genome)]
1. Acetyl-CoA + Oxaloacetate <=> Citrate. Citrate + CoA <=> Acetyl-CoA + H2O + Oxaloacetate (R00351, EC 2.3.3.1, 2.3.3.5). Catalysed by citrate synthase: MAA_01022, MAA_01828, MAA_06270.
2. Citrate <=> Isocitrate. Citrate <=> cis-Aconitate + H2O (R01325, EC 4.2.1.3). Catalysed by aconitate hydratase: MAA_04449. Then: Isocitrate <=> cis-Aconitate + H2O (R01900, EC 4.2.1.3). Catalysed by aconitate hydratase: MAA_04449. Alternatively: Citrate <=> Isocitrate (R01324, EC 4.2.1.3). Catalysed by aconitate hydratase: MAA_04449.
3. Isocitrate <=> 2-Oxoglutarate. Isocitrate + NADP+ <=> Oxalosuccinate + NADPH + H+ (R01899, EC 1.1.1.42). Catalysed by isocitrate dehydrogenase: MAA_03118. Then: Oxalosuccinate <=> 2-Oxoglutarate + CO2 (R00268, EC 1.1.1.42). Catalysed by isocitrate dehydrogenase: MAA_03118. Alternatively: Isocitrate + NADP+ <=> 2-Oxoglutarate + CO2 + NADPH + H+ (R00267, EC 1.1.1.42). Catalysed by isocitrate dehydrogenase: MAA_03118. Alternatively: Isocitrate + NAD+ <=> 2-Oxoglutarate + CO2 + NADH + H+ (R00709, EC 1.1.1.41). Catalysed by isocitrate dehydrogenase (NAD+): MAA_01213, MAA_07472.
4. 2-Oxoglutarate + Enzyme N6-(lipoyl)lysine => [Dihydrolipoyllysine-residue succinyltransferase] S-succinyldihydrolipoyllysine. 2-Oxoglutarate + Thiamin diphosphate <=> 3-Carboxy-1-hydroxypropyl-ThPP + CO2 (R00621, EC 1.2.4.2). Catalysed by 2-oxoglutarate dehydrogenase E1 component: MAA_05310. Then: 3-Carboxy-1-hydroxypropyl-ThPP + Enzyme N6-(lipoyl)lysine <=> [Dihydrolipoyllysine-residue succinyltransferase] S-succinyldihydrolipoyllysine + Thiamin diphosphate (R03316, EC 1.2.4.2). Catalysed by 2-oxoglutarate dehydrogenase E1 component: MAA_05310. Alternatively: 2-Oxoglutarate + Enzyme N6-(lipoyl)lysine <=> [Dihydrolipoyllysine-residue succinyltransferase] S-succinyldihydrolipoyllysine + CO2 (R01700, EC 1.2.4.2). Catalysed by 2-oxoglutarate dehydrogenase E1 component: MAA_05310.
5. [Dihydrolipoyllysine-residue succinyltransferase] S-succinyldihydrolipoyllysine => Succinyl-CoA + Enzyme N6-(dihydrolipoyl)lysine. Succinyl-CoA + Enzyme N6-(dihydrolipoyl)lysine <=> CoA + [Dihydrolipoyllysine-residue succinyltransferase] S-succinyldihydrolipoyllysine (R02570, EC 2.3.1.61). Catalysed by 2-oxoglutarate dehydrogenase E2 component (dihydrolipoamide succinyltransferase): MAA_04470.
6. Enzyme N6-(dihydrolipoyl)lysine <=> Enzyme N6-(lipoyl)lysine. Enzyme N6-(dihydrolipoyl)lysine + NAD+ <=> Enzyme N6-(lipoyl)lysine + NADH + H+ (R07618, EC 1.8.1.4). Catalysed by dihydrolipoyl dehydrogenase: MAA_04490.
7. Succinyl-CoA <=> Succinate. GTP + Succinate + CoA <=> GDP + Orthophosphate + Succinyl-CoA (R00432, EC 6.2.1.4). Catalysed by succinyl-CoA synthetase alpha subunit: MAA_04733, MAA_09274; succinyl-CoA synthetase beta subunit: MAA_02656, MAA_10465. Alternatively: ITP + Succinate + CoA <=> IDP + Orthophosphate + Succinyl-CoA (R00727, EC 6.2.1.4). Catalysed by succinyl-CoA synthetase alpha subunit: MAA_04733, MAA_09274; succinyl-CoA synthetase beta subunit: MAA_02656, MAA_10465.
8. Succinate <=> Fumarate. Quinone + Succinate <=> Hydroquinone + Fumarate (R02164, EC 1.3.5.1). Catalysed by succinate dehydrogenase (ubiquinone) flavoprotein subunit: MAA_05673; succinate dehydrogenase (ubiquinone) iron-sulfur subunit: MAA_03382; succinate dehydrogenase (ubiquinone) cytochrome b560 subunit: MAA_09741; succinate dehydrogenase (ubiquinone) membrane anchor subunit: MAA_07462.
9. Fumarate <=> (S)-Malate. (S)-Malate <=> Fumarate + H2O (R01082, EC 4.2.1.2). Catalysed by fumarate hydratase, class II: MAA_03869.
10. (S)-Malate <=> Oxaloacetate. (S)-Malate + NAD+ <=> Oxaloacetate + NADH + H+ (R00342, EC 1.1.1.37). Catalysed by malate dehydrogenase: MAA_00516, MAA_05537.

[Pentose phosphate pathway (Pentose phosphate cycle) (module M00004, complete in this genome)]
1. beta-D-Glucose 6-phosphate <=> D-Glucono-1,5-lactone 6-phosphate. beta-D-Glucose 6-phosphate + NADP+ <=> D-Glucono-1,5-lactone 6-phosphate + NADPH + H+ (R02736, EC 1.1.1.363, 1.1.1.49). Catalysed by glucose-6-phosphate 1-dehydrogenase: MAA_00144. Alternatively: beta-D-Glucose 6-phosphate + NAD+ <=> D-Glucono-1,5-lactone 6-phosphate + NADH + H+ (R10907, EC 1.1.1.363). Catalysed by glucose-6-phosphate 1-dehydrogenase: MAA_00144.
2. D-Glucono-1,5-lactone 6-phosphate <=> 6-Phospho-D-gluconate. D-Glucono-1,5-lactone 6-phosphate + H2O <=> 6-Phospho-D-gluconate (R02035, EC 3.1.1.31). Catalysed by 6-phosphogluconolactonase: MAA_05854.
3. 6-Phospho-D-gluconate <=> D-Ribulose 5-phosphate. 6-Phospho-D-gluconate + NADP+ <=> D-Ribulose 5-phosphate + CO2 + NADPH + H+ (R01528, EC 1.1.1.44). Catalysed by 6-phosphogluconate dehydrogenase: MAA_03220, MAA_03956. Alternatively: 6-Phospho-D-gluconate + NAD+ <=> D-Ribulose 5-phosphate + CO2 + NADH + H+ (R10221, EC 1.1.1.343). Catalysed by 6-phosphogluconate dehydrogenase: MAA_03220, MAA_03956.
4. D-Ribulose 5-phosphate <=> D-Xylulose 5-phosphate (R01529, EC 5.1.3.1). Catalysed by ribulose-phosphate 3-epimerase: MAA_04132.
5. From the product of step 3: D-Ribulose 5-phosphate <=> D-Ribose 5-phosphate. D-Ribose 5-phosphate <=> D-Ribulose 5-phosphate (R01056, EC 5.3.1.6). Catalysed by ribose 5-phosphate isomerase A: MAA_02753; ribose 5-phosphate isomerase B: MAA_05550.
6. D-Ribose 5-phosphate + D-Xylulose 5-phosphate <=> Sedoheptulose 7-phosphate + D-Glyceraldehyde 3-phosphate. Sedoheptulose 7-phosphate + D-Glyceraldehyde 3-phosphate <=> D-Ribose 5-phosphate + D-Xylulose 5-phosphate (R01641, EC 2.2.1.1). Catalysed by transketolase: MAA_05589.
7. Sedoheptulose 7-phosphate + D-Glyceraldehyde 3-phosphate <=> D-Erythrose 4-phosphate + D-Fructose 6-phosphate (R08575, EC 2.2.1.2). Catalysed by transaldolase: MAA_00838.
8. D-Erythrose 4-phosphate + D-Xylulose 5-phosphate <=> D-Fructose 6-phosphate + D-Glyceraldehyde 3-phosphate. D-Fructose 6-phosphate + D-Glyceraldehyde 3-phosphate <=> D-Erythrose 4-phosphate + D-Xylulose 5-phosphate (R01067, EC 2.2.1.1). Catalysed by transketolase: MAA_05589.
9. D-Fructose 6-phosphate <=> alpha-D-Glucose 6-phosphate. alpha-D-Glucose 6-phosphate <=> D-Fructose 6-phosphate (R13199, EC 5.3.1.9). Catalysed by glucose-6-phosphate isomerase: MAA_08217.
